Path2Models BMID000000142103: Butanoate metabolism
Organism: Pasteurella multocida subsp. multocida str. 3480
7 reactions and 14 genes.
The model assigns no subsystems; reactions are grouped by the KEGG pathway of their KEGG reaction, so a group may be only a fragment of its pathway. Arrows are two-way because the pipeline did not curate directions.

reaction | equation | compartment | EC | gene rule | PMID
Succinate-semialdehyde:NAD+ oxidoreductase | 2 H(+) + NADH(2-) + succinate(2-) <=> 4-oxobutanoate + H2O + NAD(+) | intracellular | 1.2.1.16, 1.2.1.24 | NT08PM_1863 | -
butanal:NAD+ oxidoreductase (CoA-acylating) | H(+) + NADH(2-) + butanoyl-CoA <=> butanal + CoA + NAD(+) | intracellular | 1.2.1.10, 1.2.1.57 | NT08PM_1773 | -
Succinate-semialdehyde:NADP+ oxidoreductase | 2 H(+) + succinate(2-) + NADPH <=> 4-oxobutanoate + H2O + NADP(+) | intracellular | 1.2.1.16, 1.2.1.79 | NT08PM_1863 | -
Succinate:ubiquinone oxidoreductase | succinate(2-) + Ubiquinone <=> Ubiquinol + fumarate(2-) | intracellular | 1.3.5.1 | NT08PM_1131 or NT08PM_1132 or NT08PM_1133 or NT08PM_1134 | -
pyruvate:pyruvate acetaldehydetransferase (decarboxylating) | H(+) + 2 pyruvate <=> CO(2) + 2-acetyllactate | intracellular | 2.2.1.6, 4.1.3.18 | NT08PM_0388 or NT08PM_0389 or NT08PM_1964 or NT08PM_1965 | -
pyruvate:ferredoxin 2-oxidoreductase (CoA-acetylating) | H(+) + CO(2) + reduced ferredoxin + acetyl-CoA(4-) <=> CoA + oxidized ferredoxin + pyruvate | intracellular | 1.2.7.-, 1.2.7.1 | NT08PM_0363 or NT08PM_0364 or NT08PM_0365 or NT08PM_1266 | -
Acetyl-CoA:formate C-acetyltransferase | CoA + pyruvate <=> acetyl-CoA(4-) + formate | intracellular | 1.97.1.4, 2.3.1.54 | NT08PM_1266 or NT08PM_0363 or NT08PM_0364 or NT08PM_0365 | -